One subsystem of iLJ478 (SBRG/bigg_models_data), a genome-scale metabolic model of Thermotoga maritima MSB8: 9 reactions and 10 genes.

1. ATP phosphoribosyltransferase reversible
   ATP + 5-Phospho-alpha-D-ribose 1-diphosphate <=> Diphosphate + 1-(5-Phosphoribosyl)-ATP  (cytosol)
   Genes: TM_1042 and TM_1043

2. phosphoribosyl-ATP pyrophosphatase, EC 3.6.1.31
   H2O + 1-(5-Phosphoribosyl)-ATP => H+ + Diphosphate + 1-(5-Phosphoribosyl)-AMP  (cytosol)
   Genes: TM_1035

3. phosphoribosyl-AMP cyclohydrolase, EC 3.5.4.19
   H2O + 1-(5-Phosphoribosyl)-AMP => 1-(5-Phosphoribosyl)-5-[(5-phosphoribosylamino)methylideneamino]imidazole-4-carboxamide  (cytosol)
   Genes: TM_1035

4. 1-(5-phosphoribosyl)-5-[(5-phosphoribosylamino)methylideneamino)imidazole-4-carboxamide isomerase (irreversible)
   1-(5-Phosphoribosyl)-5-[(5-phosphoribosylamino)methylideneamino]imidazole-4-carboxamide => 5-[(5-phospho-1-deoxyribulos-1-ylamino)methylideneamino]-1-(5-phosphoribosyl)imidazole-4-carboxamide  (cytosol)
   Genes: TM_1037

5. Imidazole-glycerol-3-phosphate synthase, EC 2.4.2.-, 4.1.3.-, 4.3.2.
   L-Glutamine + 5-[(5-phospho-1-deoxyribulos-1-ylamino)methylideneamino]-1-(5-phosphoribosyl)imidazole-4-carboxamide => 5-Amino-1-(5-Phospho-D-ribosyl)imidazole-4-carboxamide + D-erythro-1-(Imidazol-4-yl)glycerol 3-phosphate + L-Glutamate + H+  (cytosol)
   Genes: TM_1036 and TM_1038

6. imidazoleglycerol-phosphate dehydratase, EC 4.2.1.19
   D-erythro-1-(Imidazol-4-yl)glycerol 3-phosphate => H2O + 3-(Imidazol-4-yl)-2-oxopropyl phosphate  (cytosol)
   Genes: TM_1039

7. histidinol-phosphate transaminase reversible, EC 2.6.1.9
   L-Glutamate + 3-(Imidazol-4-yl)-2-oxopropyl phosphate <=> 2-Oxoglutarate + L-Histidinol phosphate  (cytosol)
   Genes: TM_1040

8. histidinol-phosphatase, EC 3.1.3.15
   H2O + L-Histidinol phosphate => L-Histidinol + Phosphate  (cytosol)
   Genes: TM_0804

9. histidinol dehydrogenase, EC 1.1.1.23
   H2O + L-Histidinol + 2 NAD+ => 3 H+ + L-Histidine + 2 NADH  (cytosol)
   Genes: TM_1041

Subsystem: Histidine Biosynthesis